Genome-scale model of Yarrowia lipolytica W29 (yhong075-sketch/iyali26_gem): Nitrogen metabolism
Organism: Yarrowia lipolytica
4 reactions and 1 gene.

1. bicarbonate formation, EC 4.2.1.1
   H2O + CO2 <-> H+_p+1 + bicarbonate  (mitochondria)

2. bicarbonate formation, EC 4.2.1.1
   H2O + CO2 <-> H+_p+1 + bicarbonate  (cytoplasm)
   Genes: YALI1_F28274g

3. carbonate hydro-lyase (carbon-dioxide-forming); carbonic acid hydro-lyase, EC 4.2.1.1
   H+_p+1 + bicarbonate <-> H2O + CO2  (cytoplasm)
   Genes: YALI1_F28274g
   Rhea 10748, 10749; KEGG R00132, R10092; MetaNetX MNXR100482

4. bicarbonate formation, EC 4.2.1.1
   H2O + CO2 -> H+_p+1 + bicarbonate  (extracellular) Closed in the default model.